A KEGG organism pathway
Organism: Streptomyces subrutilus (Prokaryotes > Bacteria > Actinomycetota > Streptomyces)
Genes are placed on KEGG's reference pathway by orthology. The organism may not use every step.

Reaction sequence 1 (genes listed for only part of it):
Step 1: p-Xylene => 4-Methylbenzyl alcohol. Reaction R05288. No gene is listed for this step.
Step 2: 4-Methylbenzyl alcohol => p-Tolualdehyde. 4-Methylbenzyl alcohol + NAD+ <=> p-Tolualdehyde + NADH + H+ (R05282, EC 1.1.1.90). Catalysed by aryl-alcohol dehydrogenase: CP968_03310.
Step 3: p-Tolualdehyde => Toluate. p-Tolualdehyde + NADP+ + H2O <=> Toluate + NADPH + H+ (R05289, EC 1.2.1.28). Catalysed by benzaldehyde dehydrogenase (NAD): CP968_05330.
Step 4: New starting compound: o-Xylene => 2-Methylbenzyl alcohol. Reaction R05442. No gene is listed for this step.
Step 5: 2-Methylbenzyl alcohol => 2-Methylbenzaldehyde. 2-Methylbenzyl alcohol + NAD+ <=> 2-Methylbenzaldehyde + NADH + H+ (R05348, EC 1.1.1.90). Catalysed by aryl-alcohol dehydrogenase: CP968_03310.
Step 6: 2-Methylbenzaldehyde => o-Toluate. 2-Methylbenzaldehyde + NADP+ + H2O <=> o-Toluate + NADPH + H+ (R05663, EC 1.2.1.28). Catalysed by benzaldehyde dehydrogenase (NAD): CP968_05330.
Step 7: New starting compound: m-Xylene => 3-Methylbenzyl alcohol. Reaction R05443. No gene is listed for this step.
Step 8: 3-Methylbenzyl alcohol => 3-Methylbenzaldehyde. 3-Methylbenzyl alcohol + NAD+ <=> 3-Methylbenzaldehyde + NADH + H+ (R05347, EC 1.1.1.90). Catalysed by aryl-alcohol dehydrogenase: CP968_03310.
Step 9: 3-Methylbenzaldehyde => m-Methylbenzoate. 3-Methylbenzaldehyde + NADP+ + H2O <=> m-Methylbenzoate + NADPH + H+ (R05664, EC 1.2.1.28). Catalysed by benzaldehyde dehydrogenase (NAD): CP968_05330.

Reaction sequence 2 (genes listed for only part of it):
Step 1: Toluene => Benzyl alcohol. Reaction R02550. No gene is listed for this step.
Step 2: Benzyl alcohol => Benzaldehyde. Benzyl alcohol + NAD+ <=> Benzaldehyde + NADH + H+ (R01763, EC 1.1.1.90). Catalysed by aryl-alcohol dehydrogenase: CP968_03310.
Step 3: Benzaldehyde => Benzoate. Benzaldehyde + NAD+ + H2O <=> Benzoate + NADH + H+ (R01419, EC 1.2.1.28). Catalysed by benzaldehyde dehydrogenase (NAD): CP968_05330.

Further reactions:
2-Hydroxymuconate semialdehyde => 2-Hydroxymuconate. 2-Hydroxymuconate semialdehyde + NAD+ + H2O <=> 2-Hydroxymuconate + NADH + H+ (R02762, EC 1.2.1.85). Catalysed by aminomuconate-semialdehyde/2-hydroxymuconate-6-semialdehyde dehydrogenase: CP968_28075.
gamma-Oxalocrotonate => 2-Hydroxy-2,4-pentadienoate. gamma-Oxalocrotonate <=> 2-Hydroxy-2,4-pentadienoate + CO2 (R02602, EC 4.1.1.77). Catalysed by 2-oxo-3-hexenedioate decarboxylase: CP968_28065.
2-Hydroxy-2,4-pentadienoate => 4-Hydroxy-2-oxopentanoate. 2-Hydroxy-2,4-pentadienoate + H2O <=> 4-Hydroxy-2-oxopentanoate (R02601, EC 4.2.1.80). Catalysed by 2-keto-4-pentenoate hydratase: CP968_28070.
4-Hydroxy-2-oxopentanoate => Pyruvate + Acetaldehyde. Acetaldehyde + Pyruvate <=> 4-Hydroxy-2-oxopentanoate (R00750, EC 4.1.3.39). Catalysed by 4-hydroxy 2-oxovalerate aldolase: dmpG (CP968_28040).
Acetaldehyde => Acetyl-CoA. Acetaldehyde + CoA + NAD+ <=> Acetyl-CoA + NADH + H+ (R00228, EC 1.2.1.10). Catalysed by acetaldehyde dehydrogenase / alcohol dehydrogenase: CP968_25925; acetaldehyde dehydrogenase: CP968_28045.
2-Hydroxy-5-methyl-cis,cis-muconic semialdehyde => 2-Hydroxy-5-methyl-cis,cis-muconate. 2-Hydroxy-5-methyl-cis,cis-muconic semialdehyde + NAD+ + H2O <=> 2-Hydroxy-5-methyl-cis,cis-muconate + NADH + H+ (R05353, EC 1.2.1.85). Catalysed by aminomuconate-semialdehyde/2-hydroxymuconate-6-semialdehyde dehydrogenase: CP968_28075.
2-Oxo-5-methyl-cis-muconate => 2-Hydroxy-cis-hex-2,4-dienoate. 2-Oxo-5-methyl-cis-muconate <=> 2-Hydroxy-cis-hex-2,4-dienoate + CO2 (R05374, EC 4.1.1.77). Catalysed by 2-oxo-3-hexenedioate decarboxylase: CP968_28065.
trans-Cinnamate => cis-3-(3-Carboxyethenyl)-3,5-cyclohexadiene-1,2-diol. trans-Cinnamate + Oxygen + NADH + H+ <=> cis-3-(3-Carboxyethenyl)-3,5-cyclohexadiene-1,2-diol + NAD+ (R06783, EC 1.14.12.19). Catalysed by 3-phenylpropionate/trans-cinnamate dioxygenase ferredoxin reductase component: CP968_22610, CP968_24135; 3-phenylpropionate/trans-cinnamate dioxygenase ferredoxin component: CP968_25165.
3-Hydroxybenzaldehyde => 3-Hydroxybenzoate. 3-Hydroxybenzaldehyde + NAD+ + H2O <=> 3-Hydroxybenzoate + NADH + H+ (R07667, EC 1.2.1.28). Catalysed by benzaldehyde dehydrogenase (NAD): CP968_05330.
Phenol => 4-Hydroxybenzoate. 4-Hydroxybenzoate <=> Phenol + CO2 (R01238, EC 4.1.1.61). Catalysed by flavin prenyltransferase: CP968_14650.
Adipate semialdehyde => Adipate. Adipate semialdehyde + NADP+ + H2O <=> Adipate + NADPH + H+ (R05099, EC 1.2.1.4). Catalysed by NADP-dependent aldehyde dehydrogenase: CP968_25250.
Phenylpropanoate => cis-3-(Carboxy-ethyl)-3,5-cyclo-hexadiene-1,2-diol. Phenylpropanoate + Oxygen + NADH + H+ <=> cis-3-(Carboxy-ethyl)-3,5-cyclo-hexadiene-1,2-diol + NAD+ (R06782, EC 1.14.12.19). Catalysed by 3-phenylpropionate/trans-cinnamate dioxygenase ferredoxin reductase component: CP968_22610, CP968_24135; 3-phenylpropionate/trans-cinnamate dioxygenase ferredoxin component: CP968_25165.
1-Hydroxymethylnaphthalene => 1-Naphthaldehyde. 1-Hydroxymethylnaphthalene + NAD+ <=> 1-Naphthaldehyde + NADH + H+ (R06917, EC 1.1.1.1). Catalysed by S-(hydroxymethyl)glutathione dehydrogenase / alcohol dehydrogenase: CP968_23285, CP968_26080; acetaldehyde dehydrogenase / alcohol dehydrogenase: CP968_25925; alcohol dehydrogenase, propanol-preferring: CP968_30695.
(2-Naphthyl)methanol => 2-Naphthaldehyde. (2-Naphthyl)methanol + NAD+ <=> 2-Naphthaldehyde + NADH + H+ (R06927, EC 1.1.1.1). Catalysed by S-(hydroxymethyl)glutathione dehydrogenase / alcohol dehydrogenase: CP968_23285, CP968_26080; acetaldehyde dehydrogenase / alcohol dehydrogenase: CP968_25925; alcohol dehydrogenase, propanol-preferring: CP968_30695.

Name of this pathway: Degradation of aromatic compounds - Streptomyces subrutilus
KEGG pathway ssub01220
Class: Pathway map

Microorganisms are known to be capable of degrading diverse chemical substances including man-made chemicals in the environment that are mostly aromatic compounds. This diagram illustrates combination patterns of reaction modules for biodegradation of aromatic compounds, consisting of three main types of ring dihydroxylation modules, followed by meta- or ortho-cleavage modules, together with an optional preprocessing module for converting methyl group to carboxyl group on the aromatic ring.
